1307.4627 (emmamglass/PATHGENN): Nitrotoluene degradation
Organism: Streptococcus suis
3 reactions and 1 gene.
The model file names no subsystems; reactions are grouped by the subsystem or pathway that their identifiers have in BiGG, VMH, KEGG or MetaCyc, so a group may be only a fragment of its pathway.
Gene identifiers with a prefix, such as dwd:DSCW_40660, appear to be sequence matches in KEGG and can belong to other species.

1. rxn07804 (rxn07804_c), EC 1.-.-.-
   Trinitrotoluene + 2 NADPH + 2 H+ <-> 4-Hydroxylamino-2,6-dinitrotoluene + H2O + 2 NADP  (cytosol)
   Genes: dwd:DSCW_40660

2. rxn07807 (rxn07807_c), EC 1.-.-.-
   2 NADH + 2 H+ + Trinitrotoluene <-> H2O + 2 NAD + 4-Hydroxylamino-2,6-dinitrotoluene  (cytosol)
   Genes: dwd:DSCW_40660

3. rxn07832 (rxn07832_c), EC 1.-.-.-
   2 NADH + 2 H+ + Trinitrotoluene <-> 2-Hydroxylamino-4,6-dinitrotoluene + H2O + 2 NAD  (cytosol)
   Genes: dwd:DSCW_40660